Pathway: C5-Branched dibasic acid metabolism - Escherichia coli JJ1886
KEGG pathway ecoj00660
Organism: Escherichia coli JJ1886 (Prokaryotes > Bacteria > Enterobacteria > Escherichia)
Genes are placed on KEGG's reference pathway by orthology. The organism may not use every step.
Class: Metabolism > Carbohydrate metabolism

Isoleucine biosynthesis, pyruvate => 2-oxobutanoate (module M00535, partly present)
1. Pyruvate => (R)-2-Methylmalate. Reaction R07399. No gene is listed for this step.
2. (R)-2-Methylmalate <=> 2-Methylmaleate. (R)-2-Methylmalate <=> 2-Methylmaleate + H2O (R03896, EC 4.2.1.35). Catalysed by 3-isopropylmalate/(R)-2-methylmalate dehydratase large subunit: P423_00385; 3-isopropylmalate/(R)-2-methylmalate dehydratase small subunit: leuD (P423_00380).
3. 2-Methylmaleate <=> D-erythro-3-Methylmalate. 2-Methylmaleate + H2O <=> D-erythro-3-Methylmalate (R03898, EC 4.2.1.35). Catalysed by 3-isopropylmalate/(R)-2-methylmalate dehydratase large subunit: P423_00385; 3-isopropylmalate/(R)-2-methylmalate dehydratase small subunit: leuD.
4. D-erythro-3-Methylmalate <=> 2-Oxobutanoate. 2-Oxobutanoate + CO2 + NADH + H+ <=> D-erythro-3-Methylmalate + NAD+ (R00994, EC 1.1.1.85). Catalysed by 3-isopropylmalate dehydrogenase: P423_00390.

Further reactions
  Pyruvate => Parapyruvate. Parapyruvate <=> 2 Pyruvate (R00008, EC 4.1.3.17). Catalysed by 4-hydroxy-4-methyl-2-oxoglutarate aldolase: P423_03505.
  Pyruvate => (S)-2-Acetolactate. (S)-2-Acetolactate + CO2 <=> 2 Pyruvate (R00226, EC 2.2.1.6). Catalysed by acetolactate synthase I/II/III large subunit: P423_20870, P423_20430, P423_00405; acetolactate synthase I/III small subunit: P423_20425, ilvH (P423_00410); acetolactate synthase II small subunit: ilvM (P423_20875).
  Itaconate <=> Itaconyl-CoA. ATP + Itaconate + CoA <=> ADP + Orthophosphate + Itaconyl-CoA (R02404, EC 6.2.1.5). Catalysed by succinyl-CoA synthetase alpha subunit: P423_03585, P423_22535; succinyl-CoA synthetase beta subunit: sucC (P423_03580), sucC (P423_22530).
